One subsystem of 2702.464 (emmamglass/bacterialvaginosis_interactions), a genome-scale metabolic model of Gardnerella vaginalis: 4 reactions and 3 genes.
The model file names no subsystems; reactions are grouped by the subsystem or pathway that their identifiers have in BiGG, VMH, KEGG or MetaCyc, so a group may be only a fragment of its pathway.
The model names genes by KEGG entries, such as rha:RHA1_ro06665. These are probably homologs, not this organism's own genes.

1. Aminodeoxychorismate Synthase, EC 2.6.1.85
   Chorismate + L-Glutamine <=> ADC + L-Glutamate  (cytosol)
   Genes: rha:RHA1_ro06665

2. 7,8-dihydrofolate synthetase, EC 6.3.2.12, 6.3.2.17
   L-Glutamate + Dihydropteroate + ATP => Dihydrofolate + ADP + Phosphate + H+  (cytosol)
   Genes: gva:HMPREF0424_0464

3. Dihydroneopterin Aldolase, EC 4.1.2.25
   Dihydroneopterin <=> Glycolaldehyde + 6-hydroxymethyl dihydropterin  (cytosol)
   Genes: gvg:HMPREF0421_20443

4. 2-amino-4-hydroxy-6-hydroxymethyldihydropteridine diphosphokinase, EC 2.7.6.3
   6-hydroxymethyl dihydropterin + ATP <=> 2-Amino-4-hydroxy-6-hydroxymethyl-7-8-dihydropteridinediphosphate + AMP + 2 H+  (cytosol)
   Genes: gvg:HMPREF0421_20443

Subsystem: Folate biosynthesis